One subsystem of Gut microbiome atlas model msp_0483, a genome-scale metabolic model of Veillonella sp. CAG:933 (metagenomic species pangenome msp_0483): 8 reactions.
The model file names no subsystems; reactions are grouped by the subsystem or pathway that their identifiers have in BiGG, VMH, KEGG or MetaCyc, so a group may be only a fragment of its pathway.

reaction | equation | compartment | EC | gene rule | PMID
UDP-N-acetylmuramoyl-L-alanyl-D-glutamyl-L-lysine:alanyl-D-alanine | ATP + Ala-Ala + UDP-N-acetylmuramoyl-L-alanyl-D-glutamyl-L-lysine → ADP + Phosphate + H+ + UDP-N-acetylmuramoyl-L-alanyl-D-glutamyl-L-lysyl-D-alanyl-D-alanine | cytosol | 6.3.2.10 | - | -
UDP-N-acetylmuramoyl-L-alanyl-D-glutamyl-L-lysine:alanyl-D-alanine | ATP + Ala-Ala + UDP-N-acetylmuramoyl-L-alanyl-gamma-D-glutamyl-L-lysine → ADP + Phosphate + H+ + UDPMurAc(oyl-L-Ala-D-gamma-Glu-L-Lys-D-Ala-D-Ala) | cytosol | 6.3.2.10 | - | -
UDPMurAc(oyl-L-Ala-D-gamma-Glu-L-Lys-D-Ala-D-Ala):undecaprenyl- | Undecaprenylphosphate + UDPMurAc(oyl-L-Ala-D-gamma-Glu-L-Lys-D-Ala-D-Ala) ⇌ UMP + MurAc(oyl-L-Ala-D-gamma-Glu-L-Lys-D-Ala-D-Ala)-diphospho- undecaprenol | cytosol | 2.7.8.13 | - | -
UDPMurAc(oyl-L-Ala-D-gamma-Glu-L-Lys-D-Ala-D-Ala):undecaprenyl- | Undecaprenylphosphate + UDP-N-acetylmuramoyl-L-alanyl-D-glutamyl-6-carboxy-L-lysyl-D-alanyl- D-alanine ⇌ UMP + Undecaprenyl-diphospho-N-acetylmuramoyl-L-alanyl-D-glutamyl-meso-2-6-diaminopimeloyl-D-alanyl-D-alanine | cytosol | 2.7.8.13 | - | -
UDP-N-acetylglucosamine-N-acetylmuramyl-(pentapeptide)pyrophosphoryl-undecaprenol N-acetylglucosamine transferase | UDP-N-acetylglucosamine + Undecaprenyl-diphospho-N-acetylmuramoyl-L-alanyl-D-glutamyl-meso-2-6-diaminopimeloyl-D-alanyl-D-alanine ⇌ UDP + Undecaprenyl-diphospho-N-acetylmuramoyl--N-acetylglucosamine-L-ala-D-glu-meso-2-6-diaminopimeloyl-D-ala-D-ala | cytosol | 2.4.1.227 | - | -
UDP-N-acetylglucosamine-N-acetylmuramyl-(pentapeptide)pyrophosphoryl-undecaprenol N-acetylglucosamine transferase | UDP-N-acetylglucosamine + MurAc(oyl-L-Ala-D-gamma-Glu-L-Lys-D-Ala-D-Ala)-diphospho- undecaprenol ⇌ UDP + Undecaprenyl-diphospho-N-acetylmuramoyl-(N-acetylglucosamine)-L-alanyl-gamma-D-glutamyl-L-lysyl-D-alanyl-D-alanine | cytosol | 2.4.1.227 | - | -
Undecaprenyl-diphospho-N-acetylmuramoyl-(N-acetylglucosamine)- | ATP + NH3 + Undecaprenyl-diphospho-N-acetylmuramoyl-(N-acetylglucosamine)-L-alanyl-gamma-D-glutamyl-L-lysyl-D-alanyl-D-alanine → ADP + Phosphate + H+ + Undecaprenyl-diphospho-N-acetylmuramoyl-(N-acetylglucosamine)-L-alanyl-D-isoglutaminyl-L-lysyl-D-alanyl-D-alanine | cytosol | 6.3.1.2 | - | -
Undecaprenyl-diphosphate phosphohydrolase | H2O + Bactoprenyl diphosphate → Phosphate + H+ + Undecaprenylphosphate | cytosol | 3.6.1.27 | - | -

Subsystem: Peptidoglycan biosynthesis